Cardiolipin Biosynthesis CL(i-12:0/i-21:0/18:2(9Z,11Z)/i-15:0) (SMP0053980, PW054888)

Organism: Homo sapiens
Category: Disease

Reactions:
1. NADH + Dihydroxyacetone phosphate + Hydrogen Ion => NAD + Glycerol 3-phosphate; enzyme: Glycerol-3-phosphate dehydrogenase [NAD(+)], cytoplasmic (GPD1)
2. Isododecanoyl-CoA + Glycerol 3-phosphate => Coenzyme A + LPA(i-12:0/0:0); enzyme: Glycerol-3-phosphate acyltransferase 1, mitochondrial (GPAM)
3. LPA(i-12:0/0:0) + Isoheneicosanoyl-CoA => Coenzyme A + PA(i-12:0/i-21:0); enzyme: 1-acyl-sn-glycerol-3-phosphate acyltransferase epsilon (AGPAT5)
4. Cytidine triphosphate + PA(i-12:0/i-21:0) => CDP-DG(i-12:0/i-21:0) + Pyrophosphate; enzyme: Phosphatidate cytidylyltransferase 2 (CDS2); EC 2.7.7.41
5. CDP-DG(i-12:0/i-21:0) + Glycerol 3-phosphate => Cytidine monophosphate + PGP(i-12:0/i-21:0); enzyme: CDP-diacylglycerol--glycerol-3-phosphate 3-phosphatidyltransferase, mitochondrial (PGS1); EC 2.7.8.5
6. Water + PGP(i-12:0/i-21:0) => Phosphate + PG(i-12:0/i-21:0); enzyme: Phosphatidylglycerophosphatase and protein-tyrosine phosphatase 1 (PTPMT1)
7. CDP-DG(18:2(9Z,11Z)/i-15:0) + PG(i-12:0/i-21:0) => Cytidine monophosphate + CL(i-12:0/i-21:0/18:2(9Z,11Z)/i-15:0); enzyme: Cardiolipin synthase (CRLS1)

Linked pathways:
Glycolysis via Dihydroxyacetone phosphate

Proteins:
Phosphatidate cytidylyltransferase 2 (CDS2, O95674); Cardiolipin synthase (CRLS1, Q9UJA2); CDP-diacylglycerol--glycerol-3-phosphate 3-phosphatidyltransferase, mitochondrial (PGS1, Q32NB8); Glycerol-3-phosphate acyltransferase 1, mitochondrial (GPAM, Q9HCL2); Glycerol-3-phosphate dehydrogenase [NAD(+)], cytoplasmic (GPD1, P21695); Phosphatidylglycerophosphatase and protein-tyrosine phosphatase 1 (PTPMT1, Q8WUK0); 1-acyl-sn-glycerol-3-phosphate acyltransferase epsilon (AGPAT5, Q9NUQ2)

Metabolites:
CDP-DG(18:2(9Z,11Z)/i-15:0); CDP-DG(i-12:0/i-21:0); CL(i-12:0/i-21:0/18:2(9Z,11Z)/i-15:0); Coenzyme A; Cytidine monophosphate; Cytidine triphosphate; Dihydroxyacetone phosphate; Glycerol 3-phosphate; Hydrogen Ion; Isododecanoyl-CoA; Isoheneicosanoyl-CoA; LPA(i-12:0/0:0); NAD; NADH; PA(i-12:0/i-21:0); PG(i-12:0/i-21:0); PGP(i-12:0/i-21:0); Phosphate; Pyrophosphate; Water

Summary:
Cardiolipin (CL) is an important component of the inner mitochondrial membrane where it constitutes about 20% of the total lipid composition. It is essential for the optimal function of numerous enzymes that are involved in mitochondrial energy metabolism. (Wikipedia) Cardiolipin biosynthesis occurs mainly in the mitochondria, but there also exists an alternative synthesis route for CDP-diacylglycerol that takes place in the endoplasmic reticulum. This second route may supplement this pathway. All membrane-localized enzymes are coloured dark green in the image. First, dihydroxyacetone phosphate (or glycerone phosphate) from glycolysis is used by the cytosolic enzyme glycerol-3-phosphate dehydrogenase [NAD(+)] to synthesize sn-glycerol 3-phosphate. Second, the mitochondrial outer membrane enzyme glycerol-3-phosphate acyltransferase esterifies an acyl-group to the sn-1 position of sn-glycerol 3-phosphate to form 1-acyl-sn-glycerol 3-phosphate (lysophosphatidic acid or LPA). Third, the enzyme 1-acyl-sn-glycerol-3-phosphate acyltransferase converts LPA into phosphatidic acid (PA or 1,2-diacyl-sn-glycerol 3-phosphate) by esterifying an acyl-group to the sn-2 position of the glycerol backbone. PA is then transferred to the inner mitochondrial membrane to continue cardiolipin synthesis. Fourth, magnesium-dependent phosphatidate cytidylyltransferase catalyzes the conversion of PA into CDP-diacylglycerol. Fifth, CDP-diacylglycerol--glycerol-3-phosphate 3-phosphatidyltransferase synthesizes phosphatidylglycerophosphate (PGP). Sixth, phosphatidylglycerophosphatase and protein-tyrosine phosphatase dephosphorylates PGP to form phosphatidylglycerol (PG). Last, cardiolipin synthase catalyzes the synthesis of cardiolipin by transferring a phosphatidyl group from a second CDP-diacylglycerol to PG. It requires a divalent metal cation cofactor. Newly synthesized cardiolipins undergo remodeling, a process carried out by the enzyme tafazzin. A mutated tafazzin gene disrupts this post-synthetic remodeling and causes Barth syndrome (BTHS), an X-linked human disease (PMID: 16973164). BTHS patients seem to lack acyl specificity and consequently, many potential cardiolipin species can exist (PMID: 16226238).

References:
PMID 16678169, PMID 21173190, PMID 22409430, PMID 18238778, PMID 16460752, PMID 24549054, PMID 7772607, PMID 14702039, PMID 17974005